adenine and adenosine salvage II in an organism or community that the file does not name
Subsystem of Bl_obeum_A2162 (cumbof/muODE), a genome-scale metabolic model of an organism or community that the file does not name. It holds 4 reactions and 1 gene.

1. AMP:diphosphate phospho-D-ribosyltransferase (rxn00139_c0), EC 2.4.2.7
   PRPP + Adenine → H+ + AMP + PPi  (cytosol)
   Genes: NZ_DS483518_1_177

2. GMP:diphosphate 5-phospho-alpha-D-ribosyltransferase (rxn00915_c0), EC 2.4.2.7
   PRPP + Guanine → H+ + PPi + GMP  (cytosol)
   Genes: NZ_DS483518_1_177

3. 1-(5'-Phosphoribosyl)-5-amino-4-imidazolecarboxamide:pyrophosphate phosphoribosyltransferase (rxn03039_c0), EC 2.4.2.7
   PRPP + 5-Amino-4-imidazolecarboxyamide → H+ + PPi + AICAR  (cytosol)
   Genes: NZ_DS483518_1_177

4. adenine phosphoribosyltransferase (rxn12778_c0), EC 2.4.2.7
   H+ + PPi + AICAR ⇌ PRPP + C04051  (cytosol)
   Genes: NZ_DS483518_1_177